Valine, leucine and isoleucine degradation in Buchnera aphidicola subsp. Acyrthosiphon pisum (strain TLW03)
Subsystem of Path2Models BMID000000141053, a genome-scale metabolic model of Buchnera aphidicola subsp. Acyrthosiphon pisum (strain TLW03). It holds 7 reactions and 8 genes.
The model assigns no subsystems; reactions are grouped by the KEGG pathway of their KEGG reaction, so a group may be only a fragment of its pathway. Arrows are two-way because the pipeline did not curate directions.

- H(+) + NADH(2-) + Enzyme N6-(lipoyl)lysine ⇌ dihydrolipoylprotein + NAD(+) in the intracellular. enzyme N6-(dihydrolipoyl)lysine:NAD+ oxidoreductase (EC 1.8.1.4), encoded by CWQ_01110 or CWQ_01610 or CWQ_01615 or CWQ_01100 or CWQ_01105.
- dihydrolipoylprotein + 2-methylbutanoyl-CoA ⇌ CoA + [Dihydrolipoyllysine-residue (2-methylpropanoyl)transferase] S-(2-methylbutanoyl)dihydrolipoyllysine in the intracellular. (S)-2-methylbutanoyl-CoA:enzyme N6-(dihydrolipoyl)lysine S-(2-methylbutanoyl)transferase (EC 2.3.1.168), encoded by CWQ_01110.
- H(+) + [Dihydrolipoyllysine-residue (2-methylpropanoyl)transferase] S-(2-methylbutanoyl)dihydrolipoyllysine + Thiamine diphosphate ⇌ 2-Methyl-1-hydroxybutyl-TPP + Enzyme N6-(lipoyl)lysine in the intracellular. R07604 (EC 1.2.4.4), encoded by CWQ_01110.
- 2 H(+) + (S)-3-methyl-2-oxovalerate + Thiamine diphosphate ⇌ CO(2) + 2-Methyl-1-hydroxybutyl-TPP in the intracellular. R07603 (EC 1.2.4.4), encoded by CWQ_01110.
- 2-oxoglutarate + L-isoleucine zwitterion ⇌ (S)-3-methyl-2-oxovalerate + L-glutamate in the intracellular. L-Isoleucine:2-oxoglutarate aminotransferase (EC 2.6.1.42, 2.6.1.67), encoded by MetaCyc_MONOMER_6016.
- 4-methyl-2-oxopentanoate + L-glutamate ⇌ L-leucine zwitterion + 2-oxoglutarate in the intracellular. L-Leucine:2-oxoglutarate aminotransferase (EC 2.6.1.42, 2.6.1.6, 2.6.1.67), encoded by MetaCyc_MONOMER_6040.
- 3-methyl-2-oxobutanoate + L-glutamate ⇌ L-valine zwitterion + 2-oxoglutarate in the intracellular. L-Valine:2-oxoglutarate aminotransferase (EC 2.6.1.42, 2.6.1.6), encoded by MetaCyc_MONOMER_6028.